Pathway: Metabolic pathways - Mesocricetus auratus (golden hamster) (part 7 of 15)
KEGG pathway maua01100
Organism: Mesocricetus auratus (golden hamster) (Eukaryotes > Animals > Mammals > Rodents)
Projected from a reference pathway through KEGG orthologs, so not all of it need apply to this organism.

[De novo pyrimidine biosynthesis, glutamine (+ PRPP) => UMP (module M00051, partly present)]
(6) Orotidine 5'-phosphate <=> UMP. Orotidine 5'-phosphate <=> UMP + CO2 (R00965, EC 4.1.1.23). Catalysed by uridine monophosphate synthetase: Umps.

[Malonate semialdehyde pathway, propanoyl-CoA => acetyl-CoA (module M00013, partly present)]
(1) Propanoyl-CoA <=> Propenoyl-CoA. Electron-transferring flavoprotein + Propanoyl-CoA <=> Reduced electron-transferring flavoprotein + Propenoyl-CoA (R04432, EC 1.3.8.1). Catalysed by butyryl-CoA dehydrogenase: Acads. Alternatively: Propanoyl-CoA + Oxygen <=> Propenoyl-CoA + Hydrogen peroxide (R12356, EC 1.3.3.6). Catalysed by acyl-CoA oxidase: Acox1, Acox3.
(2) Propenoyl-CoA <=> 3-Hydroxypropionyl-CoA. 3-Hydroxypropionyl-CoA <=> Propenoyl-CoA + H2O (R03045, EC 4.2.1.17). Catalysed by enoyl-CoA hydratase: Echs1; enoyl-CoA hydratase / 3-hydroxyacyl-CoA dehydrogenase / 3,2-trans-enoyl-CoA isomerase: Ehhadh; enoyl-CoA hydratase / long-chain 3-hydroxyacyl-CoA dehydrogenase: Hadha.
(3) 3-Hydroxypropionyl-CoA <=> 3-Hydroxypropanoate. 3-Hydroxypropanoate + CoA <=> 3-Hydroxypropionyl-CoA + H2O (R03158, EC 3.1.2.4). Catalysed by 3-hydroxyisobutyryl-CoA hydrolase: Hibch (101830287).
(4) 3-Hydroxypropanoate <=> 3-Oxopropanoate. Reaction R01608. No gene is listed for this step.
(5) 3-Oxopropanoate <=> Acetyl-CoA. 3-Oxopropanoate + CoA + NAD+ <=> Acetyl-CoA + CO2 + NADH + H+ (R00705, EC 1.2.1.18, 1.2.1.27). Catalysed by malonate-semialdehyde dehydrogenase (acetylating) / methylmalonate-semialdehyde dehydrogenase: Aldh6a1 (101836416). Alternatively: 3-Oxopropanoate + CoA + NADP+ <=> Acetyl-CoA + CO2 + NADPH + H+ (R00706, EC 1.2.1.18). Catalysed by malonate-semialdehyde dehydrogenase (acetylating) / methylmalonate-semialdehyde dehydrogenase: Aldh6a1.

[Purine degradation, xanthine => urea (module M00546, partly present)]
(1) Xanthine <=> Urate. Reaction R02103 (Xdh), as in step 7 of module M00958. Alternatively: Reaction R02107 (Xdh), as in step 7 of module M00958.
(2) Urate <=> 5-Hydroxyisourate. Urate + Oxygen + H2O <=> 5-Hydroxyisourate + Hydrogen peroxide (R02106, EC 1.7.3.3). Catalysed by urate oxidase: 101827959.
(3) 5-Hydroxyisourate <=> 5-Hydroxy-2-oxo-4-ureido-2,5-dihydro-1H-imidazole-5-carboxylate. 5-Hydroxyisourate + H2O <=> 5-Hydroxy-2-oxo-4-ureido-2,5-dihydro-1H-imidazole-5-carboxylate (R06601, EC 3.5.2.17). Catalysed by 5-hydroxyisourate hydrolase: 101843172.
(4) 5-Hydroxy-2-oxo-4-ureido-2,5-dihydro-1H-imidazole-5-carboxylate <=> (S)-Allantoin. 5-Hydroxy-2-oxo-4-ureido-2,5-dihydro-1H-imidazole-5-carboxylate <=> (S)-Allantoin + CO2 (R06604, EC 4.1.1.97). Catalysed by 2-oxo-4-hydroxy-4-carboxy-5-ureidoimidazoline decarboxylase: Urad (101824376).
(5) (S)-Allantoin <=> Allantoate. Reaction R02425. No gene is listed for this step.
(6) Allantoate <=> Urea. Allantoate + H2O <=> (S)-Ureidoglycolate + Urea (R02422, EC 3.5.3.4). Catalysed by allantoicase: Allc (101837010).

[Heme biosynthesis, bacteria, glutamyl-tRNA => coproporphyrin III => heme (module M00926, partly present)]
(1) L-Glutamyl-tRNA(Glu) <=> (S)-4-Amino-5-oxopentanoate. Reaction R04109. No gene is listed for this step.
(2) (S)-4-Amino-5-oxopentanoate <=> 5-Aminolevulinate. Reaction R02272. No gene is listed for this step.
(3) 5-Aminolevulinate <=> Porphobilinogen. Reaction R00036 (Alad), as in step 2 of module M00868.
(4) Porphobilinogen <=> Hydroxymethylbilane. Reaction R00084 (Hmbs), as in step 3 of module M00868.
(5) Hydroxymethylbilane <=> Uroporphyrinogen III. Reaction R03165 (Uros), as in step 4 of module M00868.
(6) Uroporphyrinogen III <=> Coproporphyrinogen III. Reaction R03197 (Urod), as in step 5 of module M00868.
(7) Coproporphyrinogen III <=> Coproporphyrin III. Coproporphyrinogen III + 3 Oxygen <=> Coproporphyrin III + 3 Hydrogen peroxide (R04178, EC 1.3.3.15). Catalysed by protoporphyrinogen/coproporphyrinogen III oxidase: Ppox.
(8) Coproporphyrin III <=> Fe-coproporphyrin III. Fe-coproporphyrin III + 2 H+ <=> Coproporphyrin III + Fe2+ (R11329, EC 4.99.1.9). Catalysed by protoporphyrin/coproporphyrin ferrochelatase: Fech.
(9) Fe-coproporphyrin III <=> Heme. Reaction R11522. No gene is listed for this step.

[NAD biosynthesis, aspartate => quinolinate => NAD (module M00115, partly present)]
(1) L-Aspartate <=> Iminoaspartate. L-Aspartate + NAD+ <=> Iminoaspartate + NADH + H+ (R07410, EC 1.4.1.21). Catalysed by aspartate dehydrogenase: Aspdh (101836570). Alternatively: L-Aspartate + NADP+ <=> Iminoaspartate + NADPH + H+ (R07407, EC 1.4.1.21). Catalysed by aspartate dehydrogenase: Aspdh.
(2) Iminoaspartate <=> Quinolinate. Reaction R04292. No gene is listed for this step.
(3) Quinolinate <=> Nicotinate D-ribonucleotide. Reaction R03348 (Qprt), as in step 7 of module M00912.
(4) Nicotinate D-ribonucleotide <=> Deamino-NAD+. Reaction R03005 (Nmnat2, Nmnat1, Nmnat3), as in step 8 of module M00912.
(5) Deamino-NAD+ <=> NAD+. Reaction R00257 (Nadsyn1), as in step 9 of module M00912.

[Lipoic acid biosynthesis, plants and bacteria, octanoyl-ACP => dihydrolipoyl-E2/H (module M00881, partly present)]
(1) Octanoyl-[acp] <=> [Lipoyl-carrier protein E2]-N6-octanoyl-L-lysine. Octanoyl-[acp] + Lipoyl-carrier protein E2 <=> [Lipoyl-carrier protein E2]-N6-octanoyl-L-lysine + Acyl-carrier protein (R12427, EC 2.3.1.181). Catalysed by lipoyltransferase 1: Lipt1.
(2) [Lipoyl-carrier protein E2]-N6-octanoyl-L-lysine <=> Enzyme N6-(dihydrolipoyl)lysine. [Lipoyl-carrier protein E2]-N6-octanoyl-L-lysine + [Fe-S] cluster scaffold protein carrying a [4Fe-4S]2+ cluster + 2 S-Adenosyl-L-methionine + 2 Reduced [2Fe-2S] ferredoxin + 8 H+ <=> Enzyme N6-(dihydrolipoyl)lysine + [Fe-S] cluster scaffold protein + 2 Hydrogen sulfide + 4 Fe2+ + 2 L-Methionine + 2 5'-Deoxyadenosine + 2 Oxidized [2Fe-2S] ferredoxin (R12423, EC 2.8.1.8). Catalysed by lipoyl synthase: Lias.
(3) From the substrate of step 1: Octanoyl-[acp] <=> [Glycine cleavage system H]-N6-octanoyl-L-lysine. Reaction R12428 (Lipt2), as in step 1 of module M00883.
(4) [Glycine cleavage system H]-N6-octanoyl-L-lysine <=> Dihydrolipoylprotein. Reaction R12424 (Lias), as in step 2 of module M00883.

[C21-Steroid hormone biosynthesis, progesterone => corticosterone/aldosterone (module M00108, partly present)]
(1) Progesterone <=> 11-Deoxycorticosterone. Progesterone + [Reduced NADPH---hemoprotein reductase] + Oxygen <=> 11-Deoxycorticosterone + [Oxidized NADPH---hemoprotein reductase] + H2O (R02213, EC 1.14.14.16). Catalysed by steroid 21-monooxygenase: 101840777.
(2) 11-Deoxycorticosterone <=> Corticosterone. 11-Deoxycorticosterone + 2 Reduced ferredoxin + Oxygen + 2 H+ <=> Corticosterone + 2 Oxidized ferredoxin + H2O (R03851, EC 1.14.15.4). Catalysed by steroid 11beta-monooxygenase: 101823339, 101823606.
(3) Corticosterone <=> 18-Hydroxycorticosterone. Reaction R03262. No gene is listed for this step.
(4) 18-Hydroxycorticosterone <=> Aldosterone. Reaction R03263. No gene is listed for this step.

[Phosphatidylethanolamine (PE) biosynthesis, PA => PS => PE (module M00093, partly present)]
(1) Phosphatidate <=> CDP-diacylglycerol. CTP + Phosphatidate <=> Diphosphate + CDP-diacylglycerol (R01799, EC 2.7.7.41). Catalysed by phosphatidate cytidylyltransferase: Cds2 (101830680), Cds1 (101840665).
(2) CDP-diacylglycerol <=> Phosphatidylserine. Reaction R01800. No gene is listed for this step.
(3) Phosphatidylserine <=> Phosphatidylethanolamine. Phosphatidylserine <=> Phosphatidylethanolamine + CO2 (R02055, EC 4.1.1.65). Catalysed by phosphatidylserine decarboxylase: Pisd (121140785).

[Further reactions]
- Obtusifoliol <=> 4alpha-Methyl-5alpha-ergosta-8,14,24(28)-trien-3beta-ol. Obtusifoliol + 3 [Reduced NADPH---hemoprotein reductase] + 3 Oxygen <=> 4alpha-Methyl-5alpha-ergosta-8,14,24(28)-trien-3beta-ol + Formate + 3 [Oxidized NADPH---hemoprotein reductase] + 4 H2O (R05731, EC 1.14.14.154). Catalysed by sterol 14alpha-demethylase: 101826047.
- 4alpha-Methyl-5alpha-ergosta-8,14,24(28)-trien-3beta-ol <=> 4alpha-Methylfecosterol. 4alpha-Methyl-5alpha-ergosta-8,14,24(28)-trien-3beta-ol + NADPH + H+ <=> 4alpha-Methylfecosterol + NADP+ (R07483, EC 1.3.1.70). Catalysed by Delta14-sterol reductase: Tm7sf2.
- 4alpha-Methylfecosterol <=> 24-Methylenelophenol (R07484, EC 5.3.3.5). Catalysed by cholestenol Delta-isomerase: Ebp.
- Delta7-Avenasterol <=> 5-Dehydroavenasterol. Delta7-Avenasterol + 2 Ferrocytochrome b5 + Oxygen + 2 H+ <=> 5-Dehydroavenasterol + 2 Ferricytochrome b5 + 2 H2O (R07486, EC 1.14.19.20). Catalysed by Delta7-sterol 5-desaturase: Sc5d.
- 5-Dehydroavenasterol <=> Isofucosterol (R07487, EC 1.3.1.21). Catalysed by 7-dehydrocholesterol reductase: Dhcr7.
- Isofucosterol <=> beta-Sitosterol. Isofucosterol + NADPH + H+ <=> beta-Sitosterol + NADP+ (R07488, EC 1.3.1.-). Catalysed by Delta24-sterol reductase: Dhcr24.
- Episterol <=> 5-Dehydroepisterol. Episterol + 2 Ferrocytochrome b5 + Oxygen + 2 H+ <=> 5-Dehydroepisterol + 2 Ferricytochrome b5 + 2 H2O (R07491, EC 1.14.19.20). Catalysed by Delta7-sterol 5-desaturase: Sc5d.
- 5-Dehydroepisterol <=> 24-Methylenecholesterol (R07492, EC 1.3.1.21). Catalysed by 7-dehydrocholesterol reductase: Dhcr7.
- 24-Methylenecholesterol <=> Campesterol. 24-Methylenecholesterol + NADPH + H+ <=> Campesterol + NADP+ (R07493, EC 1.3.1.-). Catalysed by Delta24-sterol reductase: Dhcr24.
- (3S)-Citramalyl-CoA <=> Acetyl-CoA + Pyruvate (R00237, EC 4.1.3.25). Catalysed by (S)-citramalyl-CoA lyase: Clybl (101822779).
- OPC8-CoA <=> trans-2-Enoyl-OPC8-CoA. OPC8-CoA + FAD <=> trans-2-Enoyl-OPC8-CoA + FADH2 (R07888, EC 1.3.3.6). Catalysed by acyl-CoA oxidase: Acox1, Acox3.
- 3-Oxo-OPC8-CoA <=> OPC6-CoA. OPC6-CoA + Acetyl-CoA <=> CoA + 3-Oxo-OPC8-CoA (R07891, EC 2.3.1.16). Catalysed by acetyl-CoA acyltransferase 1: 101837461, 110343144.
- OPC6-CoA <=> trans-2-Enoyl-OPC6-CoA. OPC6-CoA + FAD <=> trans-2-Enoyl-OPC6-CoA + FADH2 (R07892, EC 1.3.3.6). Catalysed by acyl-CoA oxidase: Acox1, Acox3.
- 3-Oxo-OPC6-CoA <=> OPC4-CoA. OPC4-CoA + Acetyl-CoA <=> CoA + 3-Oxo-OPC6-CoA (R07895, EC 2.3.1.16). Catalysed by acetyl-CoA acyltransferase 1: 101837461, 110343144.
- OPC4-CoA <=> trans-2-Enoyl-OPC4-CoA. OPC4-CoA + FAD <=> trans-2-Enoyl-OPC4-CoA + FADH2 (R07896, EC 1.3.3.6). Catalysed by acyl-CoA oxidase: Acox1, Acox3.
- 3-Oxo-OPC4-CoA <=> (+)-7-Isojasmonic acid CoA. (+)-7-Isojasmonic acid CoA + Acetyl-CoA <=> CoA + 3-Oxo-OPC4-CoA (R07899, EC 2.3.1.16). Catalysed by acetyl-CoA acyltransferase 1: 101837461, 110343144.
- Pyruvate <=> Oxaloacetate. ATP + Pyruvate + HCO3- <=> ADP + Orthophosphate + Oxaloacetate (R00344, EC 6.4.1.1). Catalysed by pyruvate carboxylase: Pc (101824381).
- Citrate <=> Acetyl-CoA. ATP + Citrate + CoA <=> ADP + Orthophosphate + Acetyl-CoA + Oxaloacetate (R00352, EC 2.3.3.8). Catalysed by ATP citrate (pro-S)-lyase: Acly (101830495).
- (2S)-Ethylmalonyl-CoA <=> (2R)-Ethylmalonyl-CoA (R09979, EC 5.1.99.1). Catalysed by methylmalonyl-CoA/ethylmalonyl-CoA epimerase: Mcee.
- 2-Oxoglutarate <=> L-Glutamate. L-Glutamate + NADP+ + H2O <=> 2-Oxoglutarate + Ammonia + NADPH + H+ (R00248, EC 1.4.1.3). Catalysed by glutamate dehydrogenase (NAD(P)+): Glud1 (101825238).
- D-Erythrose 4-phosphate + Glycerone phosphate <=> Sedoheptulose 1,7-bisphosphate. Sedoheptulose 1,7-bisphosphate <=> Glycerone phosphate + D-Erythrose 4-phosphate (R01829, EC 4.1.2.13). Catalysed by fructose-bisphosphate aldolase, class I: Aldoc, Aldob, 101835270, Aldoa.
- 3-Methyl-2-oxobutanoic acid <=> L-Valine. L-Valine + 2-Oxoglutarate <=> 3-Methyl-2-oxobutanoic acid + L-Glutamate (R01214, EC 2.6.1.42). Catalysed by branched-chain amino acid aminotransferase: Bcat1, Bcat2.
- (S)-3-Methyl-2-oxopentanoic acid <=> L-Isoleucine. L-Isoleucine + 2-Oxoglutarate <=> (S)-3-Methyl-2-oxopentanoic acid + L-Glutamate (R02199, EC 2.6.1.42). Catalysed by branched-chain amino acid aminotransferase: Bcat1, Bcat2.
- D-Glycerate <=> 2-Phospho-D-glycerate. D-Glycerate + ATP <=> 2-Phospho-D-glycerate + ADP (R08572, EC 2.7.1.165). Catalysed by glycerate 2-kinase: Glyctk (101843061).
- L-Glutamate <=> L-Glutamyl-tRNA(Glu). tRNA(Glu) + L-Glutamate + ATP <=> L-Glutamyl-tRNA(Glu) + Diphosphate + AMP (R05578, EC 6.1.1.17). Catalysed by glutamyl-tRNA synthetase: Ears2 (101825524); bifunctional glutamyl/prolyl-tRNA synthetase: Eprs1 (101831698).
- Malonyl-[acp] methyl ester <=> 3-Ketoglutaryl-[acp] methyl ester. Malonyl-[acp] methyl ester + Malonyl-[acyl-carrier protein] <=> 3-Ketoglutaryl-[acp] methyl ester + CO2 + Acyl-carrier protein (R10115, EC 2.3.1.179). Catalysed by 3-oxoacyl-[acyl-carrier-protein] synthase II: Oxsm.
- Glutaryl-[acp] methyl ester <=> 3-Ketopimeloyl-[acp] methyl ester. Glutaryl-[acp] methyl ester + Malonyl-[acyl-carrier protein] <=> 3-Ketopimeloyl-[acp] methyl ester + CO2 + Acyl-carrier protein (R10119, EC 2.3.1.179). Catalysed by 3-oxoacyl-[acyl-carrier-protein] synthase II: Oxsm.
- Dodecanoyl-[acyl-carrier protein] <=> Dodecanoic acid. Dodecanoyl-[acyl-carrier protein] + H2O <=> Acyl-carrier protein + Dodecanoic acid (R04014, EC 3.1.2.21). Catalysed by medium-chain acyl-[acyl-carrier-protein] hydrolase: Olah (101830993).
- Uridine <=> alpha-D-Ribose 1-phosphate. Uridine + Orthophosphate <=> Uracil + alpha-D-Ribose 1-phosphate (R01876, EC 2.4.2.3). Catalysed by uridine phosphorylase: Upp2 (101828263), Upp1 (101840135).
- Riboflavin <=> FMN. ATP + Riboflavin <=> ADP + FMN (R00549, EC 2.7.1.26). Catalysed by riboflavin kinase: Rfk (101839901).
- FMN <=> FAD. ATP + FMN <=> Diphosphate + FAD (R00161, EC 2.7.7.2). Catalysed by FAD synthetase: Flad1 (101840579).
- 5-Methoxy-2-methyl-3-(all-trans-polyprenyl)benzene-1,4-diol <=> 3-Demethylubiquinol. 5-Methoxy-2-methyl-3-(all-trans-polyprenyl)benzene-1,4-diol + Reduced acceptor + Oxygen <=> 3-Demethylubiquinol + Acceptor + H2O (R12067, EC 1.14.99.60). Catalysed by 3-demethoxyubiquinol 3-hydroxylase: Coq7.
- L-Cystathionine <=> L-Homocysteine. L-Cystathionine + H2O <=> L-Homocysteine + Ammonia + Pyruvate (R01286, EC 4.4.1.13). Catalysed by kynurenine---oxoglutarate transaminase / cysteine-S-conjugate beta-lyase / glutamine---phenylpyruvate transaminase: Kyat1 (101827373), Kyat3 (101831160).
- L-Homocysteine <=> L-Methionine. 5-Methyltetrahydrofolate + L-Homocysteine <=> Tetrahydrofolate + L-Methionine (R00946, EC 2.1.1.13). Catalysed by 5-methyltetrahydrofolate--homocysteine methyltransferase: Mtr (101828012).
- Cob(II)yrinate a,c diamide <=> Adenosyl cobyrinate a,c diamide. 2 ATP + 2 Cob(II)yrinate a,c diamide + [Reduced NADPH---hemoprotein reductase] <=> 2 Triphosphate + 2 Adenosyl cobyrinate a,c diamide + [Oxidized NADPH---hemoprotein reductase] (R12184, EC 2.5.1.17). Catalysed by cob(I)alamin adenosyltransferase: Mmab (101825244).
- 5-Carboxy-2-pentenoyl-CoA <=> (3S)-3-Hydroxyadipyl-CoA. 5-Carboxy-2-pentenoyl-CoA + H2O <=> (3S)-3-Hydroxyadipyl-CoA (R06942, EC 4.2.1.17). Catalysed by enoyl-CoA hydratase: Echs1; enoyl-CoA hydratase / 3-hydroxyacyl-CoA dehydrogenase / 3,2-trans-enoyl-CoA isomerase: Ehhadh; enoyl-CoA hydratase / long-chain 3-hydroxyacyl-CoA dehydrogenase: Hadha.
- (3S)-3-Hydroxyadipyl-CoA <=> 3-Oxoadipyl-CoA. (3S)-3-Hydroxyadipyl-CoA + NAD+ <=> 3-Oxoadipyl-CoA + NADH + H+ (R06941, EC 1.1.1.35). Catalysed by 3-hydroxyacyl-CoA dehydrogenase: Hadh; enoyl-CoA hydratase / 3-hydroxyacyl-CoA dehydrogenase / 3,2-trans-enoyl-CoA isomerase: Ehhadh.
- D-Fructose 6-phosphate <=> D-Mannose 6-phosphate. D-Mannose 6-phosphate <=> D-Fructose 6-phosphate (R00772, EC 5.3.1.8). Catalysed by mannose-6-phosphate isomerase: Mpi (101824154).
- Oxaloacetate <=> L-Aspartate. L-Aspartate + 2-Oxoglutarate <=> Oxaloacetate + L-Glutamate (R00355, EC 2.6.1.1). Catalysed by aspartate aminotransferase, cytoplasmic: Got1l1, Got1; aspartate aminotransferase, mitochondrial: Got2.
- Pyruvate <=> L-Alanine. L-Alanine + 2-Oxoglutarate <=> Pyruvate + L-Glutamate (R00258, EC 2.6.1.2). Catalysed by alanine transaminase: Gpt2 (101822681), Gpt (101842664).
- L-Glutamate <=> N-Acetyl-L-glutamate. Acetyl-CoA + L-Glutamate <=> CoA + N-Acetyl-L-glutamate (R00259, EC 2.3.1.1). Catalysed by N-acetylglutamate synthase: Nags (101837415).
- 7,8-Dihydroneopterin 3'-triphosphate <=> 6-Carboxy-5,6,7,8-tetrahydropterin. 7,8-Dihydroneopterin 3'-triphosphate + H2O <=> 6-Carboxy-5,6,7,8-tetrahydropterin + Acetaldehyde + Triphosphate (R09959, EC 4.1.2.50). Catalysed by 6-pyruvoyltetrahydropterin/6-carboxytetrahydropterin synthase: Pts.
- Acetate <=> Acetyl-CoA. ATP + Acetate + CoA <=> AMP + Diphosphate + Acetyl-CoA (R00235, EC 6.2.1.1). Catalysed by acetyl-CoA synthetase: Acss2 (101830110), Acss1 (101833505).
- 2-Oxo-3-hydroxy-4-phosphobutanoate <=> O-Phospho-4-hydroxy-L-threonine. O-Phospho-4-hydroxy-L-threonine + 2-Oxoglutarate <=> 2-Oxo-3-hydroxy-4-phosphobutanoate + L-Glutamate (R05085, EC 2.6.1.52). Catalysed by phosphoserine aminotransferase: Psat1.
- Pyridoxine phosphate <=> Pyridoxal phosphate. Pyridoxine phosphate + Oxygen <=> Hydrogen peroxide + Pyridoxal phosphate (R00278, EC 1.4.3.5). Catalysed by pyridoxamine 5'-phosphate oxidase: Pnpo (101833423).
- Thiamin monophosphate <=> Thiamine. Thiamin monophosphate + H2O <=> Thiamine + Orthophosphate (R02135, EC 3.1.3.1, 3.1.3.2). Catalysed by alkaline phosphatase: Alpl, Alpi, 101831791; low molecular weight phosphotyrosine protein phosphatase: Acp1 (101832486), 101840365.
- Thiamine <=> Thiamin diphosphate. ATP + Thiamine <=> AMP + Thiamin diphosphate (R00619, EC 2.7.6.2). Catalysed by thiamine pyrophosphokinase: Tpk1 (101837734).
- L-Tryptophan <=> Tryptamine. L-Tryptophan <=> Tryptamine + CO2 (R00685, EC 4.1.1.105, 4.1.1.28). Catalysed by aromatic-L-amino-acid/L-tryptophan decarboxylase: Ddc.
- 2-trans,6-trans-Farnesal <=> Farnesoic acid. 2-trans,6-trans-Farnesal + NAD+ + H2O <=> Farnesoic acid + NADH + H+ (R08146, EC 1.2.1.3). Catalysed by aldehyde dehydrogenase (NAD+): Aldh3a2, Aldh2, Aldh1b1.
- L-Threonine <=> 2-Oxobutanoate. L-Threonine <=> 2-Oxobutanoate + Ammonia (R00996, EC 4.3.1.19). Catalysed by L-serine/L-threonine ammonia-lyase: Sds (101823717), Sdsl (101840196).
- L-Cystathionine <=> L-Cysteine. L-Cystathionine + H2O <=> L-Cysteine + Ammonia + 2-Oxobutanoate (R01001, EC 4.4.1.1). Catalysed by cystathionine gamma-lyase: Cth (101839943).
- L-Tyrosine <=> Tyramine. L-Tyrosine <=> Tyramine + CO2 (R00736, EC 4.1.1.28). Catalysed by aromatic-L-amino-acid/L-tryptophan decarboxylase: Ddc.
- Ammonia <=> L-Glutamine. ATP + L-Glutamate + Ammonia <=> ADP + Orthophosphate + L-Glutamine (R00253, EC 6.3.1.2). Catalysed by glutamine synthetase: Glul (101825830).
- (2R)-3-Sulfolactate <=> 3-Sulfopyruvate. (2R)-3-Sulfolactate + NAD+ <=> 3-Sulfopyruvate + NADH + H+ (R07136, EC 1.1.1.37). Catalysed by malate dehydrogenase: Mdh1; malate dehydrogenase: Mdh2.
- N-Acetylornithine <=> L-Ornithine. N-Acetylornithine + H2O <=> Acetate + L-Ornithine (R00669, EC 3.5.1.14). Catalysed by aminoacylase: Acy1 (101822669).
- L-Aspartate <=> beta-Alanine. L-Aspartate <=> beta-Alanine + CO2 (R00489, EC 4.1.1.11, 4.1.1.15). Catalysed by glutamate decarboxylase: Gad2, Gad1; sulfinoalanine decarboxylase / aspartate 1-decarboxylase: Csad (101839535), Gadl1 (101841465).
- Acetoacetate <=> (R)-3-Hydroxybutanoate. (R)-3-Hydroxybutanoate + NAD+ <=> Acetoacetate + NADH + H+ (R01361, EC 1.1.1.30). Catalysed by 3-hydroxybutyrate dehydrogenase: Bdh1 (101823547).
- Sarcosine <=> Glycine. Sarcosine + H2O + Oxygen <=> Glycine + Formaldehyde + Hydrogen peroxide (R00610, EC 1.5.3.1). Catalysed by sarcosine oxidase / L-pipecolate oxidase: Pipox (101828650).
- L-Serine <=> Pyruvate. L-Serine <=> Pyruvate + Ammonia (R00220, EC 4.3.1.17, 4.3.1.19). Catalysed by L-serine/L-threonine ammonia-lyase: Sds, Sdsl.
- Spermine <=> 3-Aminopropanal. Spermine + Oxygen + H2O <=> Spermidine + 3-Aminopropanal + Hydrogen peroxide (R09076, EC 1.5.3.16). Catalysed by spermine oxidase: Smox (101827483).
- 3-Aminopropanal <=> beta-Alanine. 3-Aminopropanal + NAD+ + H2O <=> beta-Alanine + NADH + H+ (R00904, EC 1.2.1.3, 1.2.1.5). Catalysed by aldehyde dehydrogenase (NAD+): Aldh3a2, Aldh2, Aldh1b1; aldehyde dehydrogenase (NAD(P)+): 101832760, Aldh3a1 (101837223), Aldh3b1 (101842109); aldehyde dehydrogenase family 9 member A1: Aldh9a1; aldehyde dehydrogenase family 7 member A1: Aldh7a1.
- Caffeine <=> 1,7-Dimethylxanthine. Caffeine + NADPH + Oxygen + H+ <=> 1,7-Dimethylxanthine + NADP+ + Formaldehyde + H2O (R07939, EC 1.14.14.1). Catalysed by cytochrome P450 family 1 subfamily A2: 101825565.
- dTDP-glucose <=> dTDP-4-oxo-6-deoxy-D-glucose. dTDP-glucose <=> dTDP-4-oxo-6-deoxy-D-glucose + H2O (R06513, EC 4.2.1.46). Catalysed by dTDP-glucose 4,6-dehydratase: Tgds (101836054).
- N-Acetyl-alpha-D-galactosamine 1-phosphate <=> UDP-N-acetyl-D-galactosamine. UTP + N-Acetyl-alpha-D-galactosamine 1-phosphate <=> Diphosphate + UDP-N-acetyl-D-galactosamine (R10183, EC 2.7.7.83). Catalysed by UDP-N-acetylglucosamine/UDP-N-acetylgalactosamine diphosphorylase: Uap1l1, Uap1.
- Glycerone <=> Glycerone phosphate. ATP + Glycerone <=> ADP + Glycerone phosphate (R01011, EC 2.7.1.29). Catalysed by triose/dihydroxyacetone kinase / FAD-AMP lyase (cyclizing): Tkfc (101840859).
- L-Arginine <=> Agmatine. L-Arginine <=> Agmatine + CO2 (R00566, EC 4.1.1.19). Catalysed by arginine decarboxylase: Azin2 (101830459).
- (S)-Malate <=> Pyruvate + CO2. (S)-Malate + NADP+ <=> Pyruvate + CO2 + NADPH + H+ (R00216, EC 1.1.1.40). Catalysed by malate dehydrogenase (oxaloacetate-decarboxylating)(NADP+): Me1 (101831851), Me3 (101837157).
- Sulfate <=> Adenylyl sulfate. ATP + Sulfate <=> Diphosphate + Adenylyl sulfate (R00529, EC 2.7.7.4). Catalysed by 3'-phosphoadenosine 5'-phosphosulfate synthase: Papss2 (101825002), Papss1 (101844763).
- Adenylyl sulfate <=> 3'-Phosphoadenylyl sulfate. ATP + Adenylyl sulfate <=> ADP + 3'-Phosphoadenylyl sulfate (R00509, EC 2.7.1.25). Catalysed by 3'-phosphoadenosine 5'-phosphosulfate synthase: Papss2, Papss1.
- 2,5-Dioxopentanoate <=> 2-Oxoglutarate. 2,5-Dioxopentanoate + NADP+ + H2O <=> 2-Oxoglutarate + NADPH + H+ (R00264, EC 1.2.1.3). Catalysed by aldehyde dehydrogenase (NAD+): Aldh3a2, Aldh2, Aldh1b1.
- Phenylpyruvate <=> L-Phenylalanine. L-Phenylalanine + 2-Oxoglutarate <=> Phenylpyruvate + L-Glutamate (R00694, EC 2.6.1.1, 2.6.1.5). Catalysed by tyrosine aminotransferase: Tat; aspartate aminotransferase, cytoplasmic: Got1l1, Got1; aspartate aminotransferase, mitochondrial: Got2.
- alpha-D-Glucose 6-phosphate <=> D-Glucose 1-phosphate. D-Glucose 1-phosphate <=> alpha-D-Glucose 6-phosphate (R00959, EC 5.4.2.2). Catalysed by phosphoglucomutase: Pgm1; phosphoglucomutase / phosphopentomutase: Pgm2 (101837791).
- L-Glutamate 5-semialdehyde <=> L-Glutamate. L-Glutamate 5-semialdehyde + NADP+ + H2O <=> L-Glutamate + NADPH + H+ (R13148, EC 1.2.1.88). Catalysed by 1-pyrroline-5-carboxylate dehydrogenase: Aldh4a1 (101837723).
- D-Mannose 6-phosphate <=> 3-Deoxy-D-glycero-D-galacto-non-2-ulopyranosonate 9-phosphate. Phosphoenolpyruvate + D-Mannose 6-phosphate + H2O <=> 3-Deoxy-D-glycero-D-galacto-non-2-ulopyranosonate 9-phosphate + Orthophosphate (R11439, EC 2.5.1.132). Catalysed by sialic acid synthase: Nans.
- 3-Deoxy-D-glycero-D-galacto-non-2-ulopyranosonate <=> CMP-3-deoxy-D-glycero-D-galacto-non-2-ulopyranosonate. CTP + 3-Deoxy-D-glycero-D-galacto-non-2-ulopyranosonate <=> Diphosphate + CMP-3-deoxy-D-glycero-D-galacto-non-2-ulopyranosonate (R11441, EC 2.7.7.92). Catalysed by N-acylneuraminate/3-deoxy-D-glycero-D-galacto-nononate cytidylyltransferase: Cmas.
- UDP-glucuronate <=> UDP-D-xylose. UDP-glucuronate <=> UDP-D-xylose + CO2 (R01384, EC 4.1.1.35). Catalysed by UDP-glucuronate decarboxylase: Uxs1 (101841006).
- myo-Inositol <=> D-Glucuronate. myo-Inositol + Oxygen <=> D-Glucuronate + H2O (R01184, EC 1.13.99.1). Catalysed by inositol oxygenase: Miox (101835392), 101842482.
- N-Acetyl-D-glucosamine <=> N-Acetyl-D-glucosamine 6-phosphate. ATP + N-Acetyl-D-glucosamine <=> ADP + N-Acetyl-D-glucosamine 6-phosphate (R01201, EC 2.7.1.59). Catalysed by N-acetylglucosamine kinase: Nagk (101844378).
- L-Ornithine <=> Putrescine. L-Ornithine <=> Putrescine + CO2 (R00670, EC 4.1.1.17). Catalysed by ornithine decarboxylase: 101825078, Odc1 (110343690).
- Lc3Cer <=> Paragloboside. UDP-D-galactose + Lc3Cer <=> UDP + Paragloboside (R05977, EC 2.4.1.275, 2.4.1.-). Catalysed by beta-1,4-galactosyltransferase 1: B4galt1; beta-1,4-galactosyltransferase 2: B4galt2; beta-1,4-galactosyltransferase 3: B4galt3; beta-1,4-galactosyltransferase 4: B4galt4 (101840266).
- Hexadecanoic acid <=> Palmitoyl-CoA. ATP + Hexadecanoic acid + CoA <=> AMP + Palmitoyl-CoA + Diphosphate (R01280, EC 6.2.1.3). Catalysed by long-chain-fatty-acid---CoA ligase: Acsl1 (101824663), Acsl5 (101826402), Acsl3 (101831217), Acsl6 (101841257), Acsl4 (101841922); long-chain-fatty-acid---CoA ligase: 101823220, 101826989, Acsbg1 (101838311).
- Ubiquinone + NADH + H+ => Ubiquinol + NAD+. Ubiquinone + NADH + H+ + 4 H+ <=> Ubiquinol + NAD+ + 4 H+ (R11945, EC 7.1.1.2). Catalysed by NADH-ubiquinone oxidoreductase chain 1: ND1 (8457936); NADH-ubiquinone oxidoreductase chain 2: ND2 (8457924); NADH-ubiquinone oxidoreductase chain 3: ND3 (8457930); NADH-ubiquinone oxidoreductase chain 4: ND4 (8457932); NADH-ubiquinone oxidoreductase chain 4L: ND4L (8457931); NADH-ubiquinone oxidoreductase chain 5: ND5 (8457933); NADH-ubiquinone oxidoreductase chain 6: ND6 (8457934); NADH dehydrogenase (ubiquinone) Fe-S protein 1: Ndufs1 (101840996); NADH dehydrogenase (ubiquinone) Fe-S protein 2: Ndufs2 (101840068); NADH dehydrogenase (ubiquinone) Fe-S protein 3: Ndufs3 (101826148); NADH dehydrogenase (ubiquinone) Fe-S protein 7: Ndufs7 (101834134); NADH dehydrogenase (ubiquinone) Fe-S protein 8: Ndufs8 (101833294); NADH dehydrogenase (ubiquinone) flavoprotein 1: Ndufv1 (101827130); NADH dehydrogenase (ubiquinone) flavoprotein 2: Ndufv2 (101825418).
- Ubiquinone + Succinate <=> Ubiquinol + Fumarate (R13223, EC 1.3.5.1). Catalysed by succinate dehydrogenase (ubiquinone) flavoprotein subunit: Sdha; succinate dehydrogenase (ubiquinone) iron-sulfur subunit: Sdhb.
- D-Ribose 5-phosphate <=> 5-Phospho-alpha-D-ribose 1-diphosphate. ATP + D-Ribose 5-phosphate <=> AMP + 5-Phospho-alpha-D-ribose 1-diphosphate (R01049, EC 2.7.6.1). Catalysed by ribose-phosphate pyrophosphokinase: Prps1 (101828030), Prps1l1 (101829538), Prps2 (101839656).
- (Glc)3 (GlcNAc)2 (Man)9 (PP-Dol)1 + Protein asparagine <=> Dolichyl diphosphate + (Glc)3 (GlcNAc)2 (Man)9 (Asn)1. Protein asparagine + G00008 <=> Dolichyl diphosphate + G00009 (R05976, EC 2.4.99.18). Catalysed by dolichyl-diphosphooligosaccharide---protein glycosyltransferase subunit 4: Ost4 (101840653); dolichyl-diphosphooligosaccharide---protein glycosyltransferase: Stt3b (101841193), Stt3a (101843648); dolichyl-diphosphooligosaccharide---protein glycosyltransferase subunit 1 (ribophorin I): Rpn1 (101832628); dolichyl-diphosphooligosaccharide---protein glycosyltransferase subunit 2 (ribophorin II): Rpn2 (101835110); dolichyl-diphosphooligosaccharide---protein glycosyltransferase subunit DAD1/OST2: Dad1 (101827723); dolichyl-diphosphooligosaccharide---protein glycosyltransferase subunit DDOST/WBP1: Ddost (101830006).
- ADP + Orthophosphate <=> ATP + H2O. ATP + H2O <=> ADP + Orthophosphate (R00086, EC 3.6.1.15, 3.6.1.5, 3.6.1.-). Catalysed by adenosinetriphosphatase: Entpd2 (101826048); apyrase: Entpd3 (101823414), Entpd8 (101833096), Entpd1 (101840694); nucleoside-triphosphatase: Ntpcr (101843808).
- Malonyl-[acyl-carrier protein] + Hexadecanoyl-[acp] <=> 3-Oxostearoyl-[acp]. Hexadecanoyl-[acp] + Malonyl-[acyl-carrier protein] <=> 3-Oxostearoyl-[acp] + Acyl-carrier protein + CO2 (R07762, EC 2.3.1.179, 2.3.1.199). Catalysed by 3-oxoacyl-[acyl-carrier-protein] synthase II: Oxsm; elongation of very long chain fatty acids protein 6: Elovl6 (101830630), 121134770.
- Octanoyl-[acp] <=> Octanoic acid. Octanoyl-[acp] + H2O <=> Acyl-carrier protein + Octanoic acid (R08157, EC 3.1.2.21). Catalysed by medium-chain acyl-[acyl-carrier-protein] hydrolase: Olah.
- Decanoyl-[acp] <=> Decanoic acid. Decanoyl-[acp] + H2O <=> Acyl-carrier protein + Decanoic acid (R08158, EC 3.1.2.21). Catalysed by medium-chain acyl-[acyl-carrier-protein] hydrolase: Olah.
